One subsystem of 2702.329 (emmamglass/bacterialvaginosis_interactions), a genome-scale metabolic model of Gardnerella vaginalis: 13 reactions and 19 genes.
The model file names no subsystems; reactions are grouped by the subsystem or pathway that their identifiers have in BiGG, VMH, KEGG or MetaCyc, so a group may be only a fragment of its pathway.
The model names genes by KEGG entries, such as gvg:HMPREF0421_21288. These are probably homologs, not this organism's own genes.

reaction | equation | compartment | EC | gene rule | PMID
1,4-alpha-D-Glucan:orthophosphate alpha-D-glucosyltransferase | Glucose-1-phosphate + Amylose <-> Phosphate + Starch | cytosol | 2.4.1.1 | gvg:HMPREF0421_21288 or gvg:HMPREF0421_20237 or gvg:HMPREF0421_21227 or gvh:HMPREF9231_0306 or gvh:HMPREF9231_0024 or gvh:HMPREF9231_1311 or gva:HMPREF0424_0610 | -
beta-D-Glucose 1-phosphate 1,6-phosphomutase | beta-D-Glucose 1-phosphate <-> beta-D-Glucose 6-phosphate | cytosol | 5.4.2.6 | mbu:Mbur_1556 or gvh:HMPREF9231_0274 or aarg:Aargi30884_05980 | -
D-Glucoside glucohydrolase | D-Glucoside + H2O <-> ROH + D-Glucose | cytosol | 3.2.1.21 | now:GBF35_11770 or noa:BKM31_32915 | -
1,4-beta-D-Glucan glucohydrolase | Cellopentaose + H2O <-> Cellotetraose + D-Glucose | cytosol | 3.2.1.74 | - | -
1,4-beta-D-Glucan glucohydrolase | Cellohexaose + H2O <-> D-Glucose + Cellopentaose | cytosol | 3.2.1.74 | - | -
1,4-beta-D-Glucan glucohydrolase | Celloheptaose + H2O <-> Cellohexaose + D-Glucose | cytosol | 3.2.1.74 | - | -
Cellobiose Glucohydrolase | CELB + H2O <-> 2 beta-D-Glucose | cytosol | 3.2.1.21 | now:GBF35_11770 or noa:BKM31_32915 | -
Isomaltose 6-alpha-D-glucanohydrolase | Brachiose + H2O <-> beta-D-Glucose + ALPHA-D-GLUCOSE | cytosol | 3.2.1.10 | gvg:HMPREF0421_20204 | -
Alpha,Alpha-Trehalose:Orthophosphate Beta-D-Glucosyltransferase | beta-D-Glucose 1-phosphate + ALPHA-D-GLUCOSE -> TRHL + Phosphate | cytosol | 2.4.1.64 | tmt:Tmath_0805 | -
Maltose alpha-D-glucosylmutase | Maltose <-> TRHL | cytosol | 5.4.99.16 | gvg:HMPREF0421_20243 | -
maltose glucohydrolase | Maltose + H2O <-> 2 ALPHA-D-GLUCOSE | cytosol | 3.2.1.20 | bfr:BF1397 or ane:AN27039_2097 or aft:BBF96_01660 | -
R06088 | H2O + Sucrose <-> FRUCTOSE + ALPHA-D-GLUCOSE | cytosol | 3.2.1.20, 3.2.1.26, 3.2.1.48 | bfr:BF1397 or ane:AN27039_2097 or aft:BBF96_01660 | -
Hexokinase | ATP + FRUCTOSE <-> ADP + H+ + 6-O-phosphonato-beta-D-fructofuranose | cytosol | 2.7.1.1, 2.7.1.4 | gvh:HMPREF9231_0350 | -

Genes: gvg:HMPREF0421_21288, gvg:HMPREF0421_20237, gvg:HMPREF0421_21227, gvh:HMPREF9231_0306, gvh:HMPREF9231_0024, gvh:HMPREF9231_1311, gva:HMPREF0424_0610, mbu:Mbur_1556, gvh:HMPREF9231_0274, aarg:Aargi30884_05980, now:GBF35_11770, noa:BKM31_32915, tmt:Tmath_0805, bfr:BF1397, ane:AN27039_2097, aft:BBF96_01660, gvh:HMPREF9231_0350, gvg:HMPREF0421_20204, gvg:HMPREF0421_20243

Subsystem: Starch and sucrose metabolism